A KEGG organism pathway
Organism: Acidithiobacillus caldus SM-1 (Prokaryotes > Bacteria > other Pseudomonadota > Acidithiobacillus)
The steps and any description are KEGG's general ones. This genome's genes are matched to them by orthology.

Reaction sequence 1
1) Pyruvate => (S)-2-Acetolactate. (S)-2-Acetolactate + CO2 <=> 2 Pyruvate (R00226, EC 2.2.1.6). Catalysed by acetolactate synthase I/II/III large subunit: Atc_1766; acetolactate synthase I/III small subunit: Atc_1765.
2) (S)-2-Acetolactate <=> 3-Hydroxy-3-methyl-2-oxobutanoic acid (R05071, EC 1.1.1.86). Catalysed by ketol-acid reductoisomerase: Atc_1764.
3) 3-Hydroxy-3-methyl-2-oxobutanoic acid => (R)-2,3-Dihydroxy-3-methylbutanoate. (R)-2,3-Dihydroxy-3-methylbutanoate + NADP+ <=> 3-Hydroxy-3-methyl-2-oxobutanoic acid + NADPH + H+ (R04440, EC 1.1.1.86). Catalysed by ketol-acid reductoisomerase: Atc_1764.
Alternative to steps 2-3: (S)-2-Acetolactate => (R)-2,3-Dihydroxy-3-methylbutanoate. (R)-2,3-Dihydroxy-3-methylbutanoate + NADP+ <=> (S)-2-Acetolactate + NADPH + H+ (R04439, EC 1.1.1.86). Catalysed by ketol-acid reductoisomerase: Atc_1764.
4) (R)-2,3-Dihydroxy-3-methylbutanoate => 3-Methyl-2-oxobutanoic acid. (R)-2,3-Dihydroxy-3-methylbutanoate <=> 3-Methyl-2-oxobutanoic acid + H2O (R04441, EC 4.2.1.9). Catalysed by dihydroxy-acid dehydratase: Atc_0816, Atc_1044.
5) 3-Methyl-2-oxobutanoic acid <=> L-Valine. L-Valine + 2-Oxoglutarate <=> 3-Methyl-2-oxobutanoic acid + L-Glutamate (R01214, EC 2.6.1.42). Catalysed by branched-chain amino acid aminotransferase: Atc_1972.
6) New starting compound: 2-Oxobutanoate => (S)-2-Aceto-2-hydroxybutanoate. Pyruvate + 2-Oxobutanoate <=> (S)-2-Aceto-2-hydroxybutanoate + CO2 (R08648, EC 2.2.1.6). Catalysed by acetolactate synthase I/II/III large subunit: Atc_1766; acetolactate synthase I/III small subunit: Atc_1765.
7) (S)-2-Aceto-2-hydroxybutanoate <=> (R)-3-Hydroxy-3-methyl-2-oxopentanoate (R05069, EC 1.1.1.86). Catalysed by ketol-acid reductoisomerase: Atc_1764.
8) (R)-3-Hydroxy-3-methyl-2-oxopentanoate => (R)-2,3-Dihydroxy-3-methylpentanoate. (R)-2,3-Dihydroxy-3-methylpentanoate + NADP+ <=> (R)-3-Hydroxy-3-methyl-2-oxopentanoate + NADPH + H+ (R05068, EC 1.1.1.86). Catalysed by ketol-acid reductoisomerase: Atc_1764.
9) (R)-2,3-Dihydroxy-3-methylpentanoate => (S)-3-Methyl-2-oxopentanoic acid. (R)-2,3-Dihydroxy-3-methylpentanoate <=> (S)-3-Methyl-2-oxopentanoic acid + H2O (R05070, EC 4.2.1.9). Catalysed by dihydroxy-acid dehydratase: Atc_0816, Atc_1044.
10) (S)-3-Methyl-2-oxopentanoic acid <=> L-Isoleucine. L-Isoleucine + 2-Oxoglutarate <=> (S)-3-Methyl-2-oxopentanoic acid + L-Glutamate (R02199, EC 2.6.1.42). Catalysed by branched-chain amino acid aminotransferase: Atc_1972.

Reaction sequence 2
1) Oxaloacetate + Acetyl-CoA => Citrate. Citrate + CoA <=> Acetyl-CoA + H2O + Oxaloacetate (R00351, EC 2.3.3.1, 2.3.3.5). Catalysed by citrate synthase: Atc_0272.
2) Citrate => Isocitrate. Citrate <=> cis-Aconitate + H2O (R01325, EC 4.2.1.3). Catalysed by aconitate hydratase: Atc_2441. Then: Isocitrate <=> cis-Aconitate + H2O (R01900, EC 4.2.1.3). Catalysed by aconitate hydratase: Atc_2441. Alternatively: Citrate <=> Isocitrate (R01324, EC 4.2.1.3). Catalysed by aconitate hydratase: Atc_2441.
3) Isocitrate => 2-Oxoglutarate. Isocitrate + NADP+ <=> Oxalosuccinate + NADPH + H+ (R01899, EC 1.1.1.42). Catalysed by isocitrate dehydrogenase: Atc_2440. Then: Oxalosuccinate <=> 2-Oxoglutarate + CO2 (R00268, EC 1.1.1.42). Catalysed by isocitrate dehydrogenase: Atc_2440. Alternatively: Isocitrate + NADP+ <=> 2-Oxoglutarate + CO2 + NADPH + H+ (R00267, EC 1.1.1.42). Catalysed by isocitrate dehydrogenase: Atc_2440.

Reaction sequence 3
1) L-Glutamate => N-Acetyl-L-glutamate. Acetyl-CoA + L-Glutamate <=> CoA + N-Acetyl-L-glutamate (R00259, EC 2.3.1.1). Catalysed by glutamate N-acetyltransferase / amino-acid N-acetyltransferase: Atc_2644; amino-acid N-acetyltransferase: Atc_0818.
2) N-Acetyl-L-glutamate => N-Acetyl-L-glutamate 5-phosphate. ATP + N-Acetyl-L-glutamate <=> ADP + N-Acetyl-L-glutamate 5-phosphate (R02649, EC 2.7.2.8). Catalysed by acetylglutamate kinase: Atc_2614.
3) N-Acetyl-L-glutamate 5-phosphate => N-Acetyl-L-glutamate 5-semialdehyde. N-Acetyl-L-glutamate 5-semialdehyde + Orthophosphate + NADP+ <=> N-Acetyl-L-glutamate 5-phosphate + NADPH + H+ (R03443, EC 1.2.1.38). Catalysed by N-acetyl-gamma-glutamyl-phosphate reductase: Atc_0442.
4) N-Acetyl-L-glutamate 5-semialdehyde => N-Acetylornithine. N-Acetylornithine + 2-Oxoglutarate <=> N-Acetyl-L-glutamate 5-semialdehyde + L-Glutamate (R02283, EC 2.6.1.11). Catalysed by acetylornithine/N-succinyldiaminopimelate aminotransferase: Atc_2451.
5) N-Acetylornithine => L-Ornithine. N-Acetylornithine + L-Glutamate <=> L-Ornithine + N-Acetyl-L-glutamate (R02282, EC 2.3.1.35). Catalysed by glutamate N-acetyltransferase / amino-acid N-acetyltransferase: Atc_2644.

Reaction sequence 4
1) 3-Methyl-2-oxobutanoic acid + Acetyl-CoA => alpha-Isopropylmalate. alpha-Isopropylmalate + CoA <=> Acetyl-CoA + 3-Methyl-2-oxobutanoic acid + H2O (R01213, EC 2.3.3.13). Catalysed by 2-isopropylmalate synthase: Atc_2403.
2) alpha-Isopropylmalate => (2R,3S)-3-Isopropylmalate. alpha-Isopropylmalate <=> 2-Isopropylmaleate + H2O (R03968, EC 4.2.1.33). Catalysed by 3-isopropylmalate/(R)-2-methylmalate dehydratase large subunit: Atc_0640; 3-isopropylmalate/(R)-2-methylmalate dehydratase small subunit: Atc_0642. Then: (2R,3S)-3-Isopropylmalate <=> 2-Isopropylmaleate + H2O (R04001, EC 4.2.1.33). Catalysed by 3-isopropylmalate/(R)-2-methylmalate dehydratase large subunit: Atc_0640; 3-isopropylmalate/(R)-2-methylmalate dehydratase small subunit: Atc_0642.
3) (2R,3S)-3-Isopropylmalate => 4-Methyl-2-oxopentanoate. (2R,3S)-3-Isopropylmalate + NAD+ <=> (2S)-2-Isopropyl-3-oxosuccinate + NADH + H+ (R04426, EC 1.1.1.85). Catalysed by 3-isopropylmalate dehydrogenase: Atc_2177. Then: 4-Methyl-2-oxopentanoate + CO2 <=> (2S)-2-Isopropyl-3-oxosuccinate (R01652). Non-enzymatic.

Reaction sequence 5 (genes listed for only part of it)
1) Pyruvate => (R)-2-Methylmalate. Reaction R07399. No gene is listed for this step.
2) (R)-2-Methylmalate => 2-Methylmaleate. (R)-2-Methylmalate <=> 2-Methylmaleate + H2O (R03896, EC 4.2.1.35). Catalysed by 3-isopropylmalate/(R)-2-methylmalate dehydratase large subunit: Atc_0640; 3-isopropylmalate/(R)-2-methylmalate dehydratase small subunit: Atc_0642.
3) 2-Methylmaleate => D-erythro-3-Methylmalate. 2-Methylmaleate + H2O <=> D-erythro-3-Methylmalate (R03898, EC 4.2.1.35). Catalysed by 3-isopropylmalate/(R)-2-methylmalate dehydratase large subunit: Atc_0640; 3-isopropylmalate/(R)-2-methylmalate dehydratase small subunit: Atc_0642.
4) D-erythro-3-Methylmalate => 2-Oxobutanoate. 2-Oxobutanoate + CO2 + NADH + H+ <=> D-erythro-3-Methylmalate + NAD+ (R00994, EC 1.1.1.85). Catalysed by 3-isopropylmalate dehydrogenase: Atc_2177.

Further reactions
L-Aspartate => 4-Phospho-L-aspartate. ATP + L-Aspartate <=> ADP + 4-Phospho-L-aspartate (R00480, EC 2.7.2.4). Catalysed by aspartate kinase: Atc_2450.
4-Phospho-L-aspartate => L-Aspartate 4-semialdehyde. L-Aspartate 4-semialdehyde + Orthophosphate + NADP+ <=> 4-Phospho-L-aspartate + NADPH + H+ (R02291, EC 1.2.1.11). Catalysed by aspartate-semialdehyde dehydrogenase: Atc_2176.
Links 2-Oxoglutarate + L-Phenylalanine and L-Glutamate + Phenylpyruvate. L-Phenylalanine + 2-Oxoglutarate <=> Phenylpyruvate + L-Glutamate (R00694, EC 2.6.1.1). Catalysed by aspartate aminotransferase: Atc_0955.
Links 2-Oxoglutarate + L-Tyrosine and L-Glutamate + 3-(4-Hydroxyphenyl)pyruvate. L-Tyrosine + 2-Oxoglutarate <=> 3-(4-Hydroxyphenyl)pyruvate + L-Glutamate (R00734, EC 2.6.1.1). Catalysed by aspartate aminotransferase: Atc_0955.
2-Oxoglutarate => Succinyl-CoA. 2-Oxoglutarate + CoA + NAD+ <=> Succinyl-CoA + CO2 + NADH + H+ (R08549, EC 1.2.1.105). Catalysed by dihydrolipoyl dehydrogenase: Atc_0278, Atc_1002, Atc_2277.
2-Oxoadipate => Glutaryl-CoA. 2-Oxoadipate + CoA + NAD+ <=> Glutaryl-CoA + CO2 + NADH + H+ (R01933, EC 1.2.1.-). Catalysed by dihydrolipoyl dehydrogenase: Atc_0278, Atc_1002, Atc_2277.
Pyruvate => Acetyl-CoA. Pyruvate + CoA + NAD+ <=> Acetyl-CoA + CO2 + NADH + H+ (R00209, EC 1.2.1.104). Catalysed by pyruvate dehydrogenase E1 component subunit alpha: Atc_0280, Atc_1327; pyruvate dehydrogenase E1 component subunit beta: Atc_0279, Atc_1326; dihydrolipoyl dehydrogenase: Atc_0278, Atc_1002, Atc_2277; pyruvate dehydrogenase E2 component (dihydrolipoyllysine-residue acetyltransferase): Atc_1325.
3-Methyl-2-oxobutanoic acid => 2-Methylpropanoyl-CoA. 3-Methyl-2-oxobutanoic acid + CoA + NAD+ <=> 2-Methylpropanoyl-CoA + CO2 + NADH + H+ (R01210, EC 1.2.1.25). Catalysed by dihydrolipoyl dehydrogenase: Atc_0278, Atc_1002, Atc_2277.
2-Oxobutanoate <=> (S)-2-Aminobutanoate. (S)-2-Aminobutanoate + 2-Oxoglutarate <=> 2-Oxobutanoate + L-Glutamate (R10991, EC 2.6.1.42). Catalysed by branched-chain amino acid aminotransferase: Atc_1972.
(S)-3-Methyl-2-oxopentanoic acid => (S)-2-Methylbutanoyl-CoA. (S)-3-Methyl-2-oxopentanoic acid + CoA + NAD+ <=> (S)-2-Methylbutanoyl-CoA + CO2 + NADH + H+ (R03171, EC 1.2.1.25). Catalysed by dihydrolipoyl dehydrogenase: Atc_0278, Atc_1002, Atc_2277.
Oxaloacetate <=> L-Aspartate. L-Aspartate + 2-Oxoglutarate <=> Oxaloacetate + L-Glutamate (R00355, EC 2.6.1.1). Catalysed by aspartate aminotransferase: Atc_0955.
alpha-Isopropylmalate => (2R,3S)-3-Isopropylmalate. (2R,3S)-3-Isopropylmalate <=> alpha-Isopropylmalate (R10170, EC 4.2.1.33). Catalysed by 3-isopropylmalate/(R)-2-methylmalate dehydratase large subunit: Atc_0640; 3-isopropylmalate/(R)-2-methylmalate dehydratase small subunit: Atc_0642.
(2R,3S)-3-Isopropylmalate => 4-Methyl-2-oxopentanoate. (2R,3S)-3-Isopropylmalate + NAD+ <=> 4-Methyl-2-oxopentanoate + CO2 + NADH + H+ (R10052, EC 1.1.1.85). Catalysed by 3-isopropylmalate dehydrogenase: Atc_2177.
4-Methyl-2-oxopentanoate <=> L-Leucine. L-Leucine + 2-Oxoglutarate <=> 4-Methyl-2-oxopentanoate + L-Glutamate (R01090, EC 2.6.1.42). Catalysed by branched-chain amino acid aminotransferase: Atc_1972.
4-Methyl-2-oxopentanoate => 3-Methylbutanoyl-CoA. 4-Methyl-2-oxopentanoate + CoA + NAD+ <=> 3-Methylbutanoyl-CoA + CO2 + NADH + H+ (R01651, EC 1.2.1.25). Catalysed by dihydrolipoyl dehydrogenase: Atc_0278, Atc_1002, Atc_2277.
2-(2'-Methylthio)ethylmalic acid <=> 3-(2'-Methylthio)ethylmalic acid (R08620, EC 4.2.1.170). Catalysed by 3-isopropylmalate/(R)-2-methylmalate dehydratase large subunit: Atc_0640.
Links 2-Oxo-5-methylthiopentanoic acid and Homomethionine. 2-Oxo-5-methylthiopentanoic acid + L-Amino acid <=> Homomethionine + 2-Oxo acid (R08622, EC 2.6.1.-). Catalysed by branched-chain amino acid aminotransferase: Atc_1972.
2-(3'-Methylthio)propylmalic acid <=> 3-(3'-Methylthio)propylmalic acid (R08624, EC 4.2.1.170). Catalysed by 3-isopropylmalate/(R)-2-methylmalate dehydratase large subunit: Atc_0640.
Links 2-Oxo-6-methylthiohexanoic acid and Dihomomethionine. 2-Oxo-6-methylthiohexanoic acid + L-Amino acid <=> Dihomomethionine + 2-Oxo acid (R08626, EC 2.6.1.-). Catalysed by branched-chain amino acid aminotransferase: Atc_1972.
2-(4'-Methylthio)butylmalic acid <=> 3-(4'-Methylthio)butylmalic acid (R08628, EC 4.2.1.170). Catalysed by 3-isopropylmalate/(R)-2-methylmalate dehydratase large subunit: Atc_0640.
2-(5'-Methylthio)pentylmalic acid <=> 3-(5'-Methylthio)pentylmalic acid (R08634, EC 4.2.1.170). Catalysed by 3-isopropylmalate/(R)-2-methylmalate dehydratase large subunit: Atc_0640.
2-(6'-Methylthio)hexylmalic acid <=> 3-(6'-Methylthio)hexylmalic acid (R08641, EC 4.2.1.170). Catalysed by 3-isopropylmalate/(R)-2-methylmalate dehydratase large subunit: Atc_0640.
2-(7'-Methylthio)heptylmalic acid <=> 3-(7'-Methylthio)heptylmalic acid (R08645, EC 4.2.1.170). Catalysed by 3-isopropylmalate/(R)-2-methylmalate dehydratase large subunit: Atc_0640.

Name of this pathway: 2-Oxocarboxylic acid metabolism - Acidithiobacillus caldus SM-1
KEGG pathway acu01210
Class: Pathway map

Modules complete in this genome
Valine/isoleucine biosynthesis, pyruvate => valine / 2-oxobutanoate => isoleucine (M00019)
Ornithine biosynthesis, glutamate => ornithine (M00028)
Citrate cycle, first carbon oxidation, oxaloacetate => 2-oxoglutarate (M00010)
Leucine biosynthesis, 2-oxoisovalerate => 2-oxoisocaproate (M00432)
Pyruvate oxidation, pyruvate => acetyl-CoA (M00307)
